# Glycolysis / Gluconeogenesis - Streptococcus equi subsp. zooepidemicus CY
KEGG pathway sequ00010
Organism: Streptococcus equi subsp. zooepidemicus CY (Prokaryotes > Bacteria > Bacilli > Streptococcus)
Genes are placed on KEGG's reference pathway by orthology. The organism may not use every step.
Class: Metabolism > Carbohydrate metabolism

Glycolysis (Embden-Meyerhof pathway), glucose => pyruvate (module M00001, complete in this genome)
1. alpha-D-Glucose => alpha-D-Glucose 6-phosphate. ATP + alpha-D-Glucose <=> ADP + alpha-D-Glucose 6-phosphate (R01786, EC 2.7.1.2). Catalysed by glucokinase: Q426_06365.
2. alpha-D-Glucose 6-phosphate <=> D-Fructose 6-phosphate (R13199, EC 5.3.1.9). Catalysed by glucose-6-phosphate isomerase: pgi (Q426_08260).
3. D-Fructose 6-phosphate => D-Fructose 1,6-bisphosphate. ATP + D-Fructose 6-phosphate <=> ADP + D-Fructose 1,6-bisphosphate (R00756, EC 2.7.1.11). Catalysed by 6-phosphofructokinase 1: Q426_04760.
4. D-Fructose 1,6-bisphosphate <=> Glycerone phosphate + D-Glyceraldehyde 3-phosphate (R01068, EC 4.1.2.13). Catalysed by fructose-bisphosphate aldolase, class II: Q426_00075.
5. Glycerone phosphate <=> D-Glyceraldehyde 3-phosphate. D-Glyceraldehyde 3-phosphate <=> Glycerone phosphate (R01015, EC 5.3.1.1). Catalysed by triosephosphate isomerase (TIM): Q426_02520.
6. D-Glyceraldehyde 3-phosphate <=> 3-Phospho-D-glyceroyl phosphate. D-Glyceraldehyde 3-phosphate + Orthophosphate + NAD+ <=> 3-Phospho-D-glyceroyl phosphate + NADH + H+ (R01061, EC 1.2.1.12). Catalysed by glyceraldehyde 3-phosphate dehydrogenase (phosphorylating): Q426_07870.
7. 3-Phospho-D-glyceroyl phosphate <=> 3-Phospho-D-glycerate. ATP + 3-Phospho-D-glycerate <=> ADP + 3-Phospho-D-glyceroyl phosphate (R01512, EC 2.7.2.3). Catalysed by phosphoglycerate kinase: Q426_07860.
8. 3-Phospho-D-glycerate <=> 2-Phospho-D-glycerate. 2-Phospho-D-glycerate <=> 3-Phospho-D-glycerate (R01518, EC 5.4.2.11). Catalysed by 2,3-bisphosphoglycerate-dependent phosphoglycerate mutase: Q426_06150, Q426_10110.
9. 2-Phospho-D-glycerate <=> Phosphoenolpyruvate. 2-Phospho-D-glycerate <=> Phosphoenolpyruvate + H2O (R00658, EC 4.2.1.11). Catalysed by enolase 1/2/3: Q426_05280.
10. Phosphoenolpyruvate => Pyruvate. ATP + Pyruvate <=> ADP + Phosphoenolpyruvate (R00200, EC 2.7.1.40). Catalysed by pyruvate kinase: Q426_04755.

Pyruvate oxidation, pyruvate => acetyl-CoA (module M00307, complete in this genome)
1. Pyruvate + Thiamin diphosphate => 2-(alpha-Hydroxyethyl)thiamine diphosphate. Pyruvate + Thiamin diphosphate <=> 2-(alpha-Hydroxyethyl)thiamine diphosphate + CO2 (R00014, EC 1.2.4.1). Catalysed by pyruvate dehydrogenase E1 component subunit alpha: Q426_03010; pyruvate dehydrogenase E1 component subunit beta: Q426_03015.
2. 2-(alpha-Hydroxyethyl)thiamine diphosphate + Enzyme N6-(lipoyl)lysine <=> [Dihydrolipoyllysine-residue acetyltransferase] S-acetyldihydrolipoyllysine + Thiamin diphosphate (R03270, EC 1.2.4.1). Catalysed by pyruvate dehydrogenase E1 component subunit alpha: Q426_03010; pyruvate dehydrogenase E1 component subunit beta: Q426_03015.
3. [Dihydrolipoyllysine-residue acetyltransferase] S-acetyldihydrolipoyllysine <=> Acetyl-CoA + Enzyme N6-(dihydrolipoyl)lysine. Acetyl-CoA + Enzyme N6-(dihydrolipoyl)lysine <=> CoA + [Dihydrolipoyllysine-residue acetyltransferase] S-acetyldihydrolipoyllysine (R02569, EC 2.3.1.12). Catalysed by pyruvate dehydrogenase E2 component (dihydrolipoyllysine-residue acetyltransferase): Q426_03020.
* Alternative to steps 1-3: Pyruvate => Acetyl-CoA. Pyruvate + CoA + NAD+ <=> Acetyl-CoA + CO2 + NADH + H+ (R00209, EC 1.2.1.104). Catalysed by pyruvate dehydrogenase E1 component subunit alpha: Q426_03010; pyruvate dehydrogenase E1 component subunit beta: Q426_03015; dihydrolipoyl dehydrogenase: Q426_03025; pyruvate dehydrogenase E2 component (dihydrolipoyllysine-residue acetyltransferase): Q426_03020.
4. Enzyme N6-(dihydrolipoyl)lysine <=> Enzyme N6-(lipoyl)lysine. Enzyme N6-(dihydrolipoyl)lysine + NAD+ <=> Enzyme N6-(lipoyl)lysine + NADH + H+ (R07618, EC 1.8.1.4). Catalysed by dihydrolipoyl dehydrogenase: Q426_03025.

Further reactions
* alpha-D-Glucose <=> beta-D-Glucose (R01602, EC 5.1.3.3). Catalysed by aldose 1-epimerase: Q426_10490.
* beta-D-Glucose => beta-D-Glucose 6-phosphate. ATP + beta-D-Glucose <=> ADP + beta-D-Glucose 6-phosphate (R01600, EC 2.7.1.2). Catalysed by glucokinase: Q426_06365.
* alpha-D-Glucose 6-phosphate <=> beta-D-Glucose 6-phosphate (R02739, EC 5.3.1.9). Catalysed by glucose-6-phosphate isomerase: pgi.
* alpha-D-Glucose 6-phosphate <=> beta-D-Fructose 6-phosphate (R02740, EC 5.3.1.9). Catalysed by glucose-6-phosphate isomerase: pgi.
* D-Glyceraldehyde 3-phosphate => 3-Phospho-D-glycerate. D-Glyceraldehyde 3-phosphate + NADP+ + H2O <=> 3-Phospho-D-glycerate + NADPH + H+ (R01058, EC 1.2.1.9). Catalysed by glyceraldehyde-3-phosphate dehydrogenase (NADP+): Q426_05325.
* (S)-Lactate <=> Pyruvate. (S)-Lactate + NAD+ <=> Pyruvate + NADH + H+ (R00703, EC 1.1.1.27). Catalysed by L-lactate dehydrogenase: Q426_03985.
* Ethanol <=> Acetaldehyde. Ethanol + NAD+ <=> Acetaldehyde + NADH + H+ (R00754, EC 1.1.1.1). Catalysed by acetaldehyde dehydrogenase / alcohol dehydrogenase: Q426_09110; alcohol dehydrogenase, propanol-preferring: Q426_09095.
* D-Glucose 1-phosphate <=> alpha-D-Glucose 6-phosphate (R00959, EC 5.4.2.2). Catalysed by phosphoglucomutase: Q426_04460, Q426_06255.
* D-Glucose => alpha-D-Glucose 6-phosphate. Protein N(pi)-phospho-L-histidine + D-Glucose <=> Protein histidine + alpha-D-Glucose 6-phosphate (R02738, EC 2.7.1.199). Catalysed by sugar PTS system EIIA component: Q426_08005; glucose PTS system EIICB or EIICBA component: Q426_08010.
* Salicin => Salicin 6-phosphate. Protein N(pi)-phospho-L-histidine + Salicin <=> Protein histidine + Salicin 6-phosphate (R04394, EC 2.7.1.-). Catalysed by sugar PTS system EIIA component: Q426_08005.
* Salicin 6-phosphate => beta-D-Glucose 6-phosphate. Salicin 6-phosphate + H2O <=> Salicyl alcohol + beta-D-Glucose 6-phosphate (R05134, EC 3.2.1.86). Catalysed by 6-phospho-beta-glucosidase: Q426_02705, Q426_02290.
* Arbutin => Arbutin 6-phosphate. Protein N(pi)-phospho-L-histidine + Arbutin <=> Protein histidine + Arbutin 6-phosphate (R05132, EC 2.7.1.-). Catalysed by sugar PTS system EIIA component: Q426_08005.
* Arbutin 6-phosphate => beta-D-Glucose 6-phosphate. Arbutin 6-phosphate + H2O <=> Hydroquinone + beta-D-Glucose 6-phosphate (R05133, EC 3.2.1.86). Catalysed by 6-phospho-beta-glucosidase: Q426_02705, Q426_02290.

Modules complete in this genome
* Glycolysis, core module involving three-carbon compounds (M00002)
* Glycolysis (Embden-Meyerhof pathway), glucose => pyruvate (M00001)
* Pyruvate oxidation, pyruvate => acetyl-CoA (M00307)
